AGORA2 Escherichia coli BCE007 MS 11: Primary amine metabolism
Organism: Escherichia coli BCE007 MS 11
3 reactions and 4 genes.

- p-Hydroxyphenylethanolamine <-> (4-hydroxyphenyl)acetaldehyde + Ammonium in the cytosol. Octopamine hydro-lyase (deaminating), encoded by ECBCE007MS11_RS12975 or WP_001319848.1.
- FAD + H2O + trimethylamine -> FADH2 + H+ + Trimethylamine N-oxide in the cytosol. NADH:trimethylamine-N-oxide oxidoreductase, irreversible, encoded by ECBCE007MS11_RS14835 or ECBCE007MS11_RS18810.
- 2 H+ + NADH + Trimethylamine N-oxide -> H2O + NAD+ + trimethylamine in the cytosol. NADH:trimethylamine-N-oxide oxidorductase, irreversible, encoded by ECBCE007MS11_RS14835 or ECBCE007MS11_RS18810.

Genes: ECBCE007MS11_RS14835, ECBCE007MS11_RS18810, ECBCE007MS11_RS12975, WP_001319848.1